bin_10_operams (gzampieri/coco_paper): Amino acids and related molecules
Organism: an organism or community that the file does not name
19 reactions and 13 genes.
The model file names no subsystems; reactions are grouped by the subsystem or pathway that their identifiers have in BiGG, VMH, KEGG or MetaCyc, so a group may be only a fragment of its pathway.

- N2-Acetyl-L-ornithine + H2O -> Acetate + L Ornithine in the cytosol. Acetylornithine deacetylase (EC 3.5.1.14, 3.5.1.16), no gene assigned.
- Carbamoyl phosphate + L Ornithine <-> L-Citrulline + H+ + Phosphate in the cytosol. Ornithine carbamoyltransferase (EC 2.1.3.3), encoded by bin_10_operams__2_69.
- 2-Oxoglutarate + L Ornithine -> L-Glutamate + L-Glutamate 5-semialdehyde in the cytosol. Ornithine transaminase (EC 2.6.1.13), encoded by bin_10_operams__2_164.
- L-Glutamate + 3-(Imidazol-4-yl)-2-oxopropyl phosphate -> 2-Oxoglutarate + H+ + L-Histidinol phosphate in the cytosol. Histidinol phosphate transaminase (EC 2.6.1.9), encoded by bin_10_operams__2_97.
- N2-Acetyl-L-ornithine + L-Glutamate <-> N-Acetyl-L-glutamate + L Ornithine in the cytosol. Ornithine transacetylase (EC 2.3.1.35), encoded by bin_10_operams__19_16.
- L-Arginine + H2O -> Urea + L Ornithine in the cytosol. Arginase (EC 3.5.3.1), encoded by bin_10_operams__9_92.
- (R)-2,3-Dihydroxy-3-methylpentanoate -> H2O + R 2 Oxo 3 methylpentanoate in the cytosol. Dihydroxy acid dehydratase  2 3 dihydroxy 3 methylpentanoate, encoded by bin_10_operams__5_113.
- H2O + L-Isoleucine + NAD+ <-> H+ + NADH + Ammonium + R 2 Oxo 3 methylpentanoate in the cytosol. Isoleucine dehydrogenase (EC 1.4.1.20, 1.4.1.9), no gene assigned.
- 2,3-diketo-5-methylthio-1-phosphopentane <-> H+ + 2 hydroxy 3 keto 5 methylthiopentenyl 1 phosphate in the cytosol. 2 3 diketo 5 methylthiopentyl 1 phosphate enolase (EC 3.1.3.77, 5.3.2.5), encoded by bin_10_operams__7_99.
- H2O + 2 hydroxy 3 keto 5 methylthiopentenyl 1 phosphate -> H+ + Phosphate + 1 2 dihydroxy 3 keto 5 methylthiopentene in the cytosol. 2 hydroxy 3 keto 5 methylthiopentenyl 1 phosphate phophatase, encoded by bin_10_operams__13_9.
- L-Glutamine + 5-[(5-phospho-1-deoxyribulos-1-ylamino)methylideneamino]-1-(5-phosphoribosyl)imidazole-4-carboxamide -> 5-Amino-1-(5-Phospho-D-ribosyl)imidazole-4-carboxamide + D-erythro-1-(Imidazol-4-yl)glycerol 3-phosphate + L-Glutamate + 2 H+ in the cytosol. Imidazole glycerol 3 phosphate synthase (EC 2.4.2.-, 4.1.3.-, 4.3.2.), encoded by bin_10_operams__2_99.
- D-erythro-1-(Imidazol-4-yl)glycerol 3-phosphate + H+ -> H2O + 3-(Imidazol-4-yl)-2-oxopropyl phosphate in the cytosol. Imidazoleglycerol phosphate dehydratase (EC 4.2.1.19), encoded by bin_10_operams__2_96.
- CoA + NAD+ + S Methylmalonate semialdehyde -> CO2 + NADH + Propanoyl-CoA in the cytosol. Methylmalonate semialdehyde dehydrogenase  acylating, no gene assigned.
- H+ + H2O + 1-(5-Phosphoribosyl)-AMP -> 1-(5-Phosphoribosyl)-5-[(5-phosphoribosylamino)methylideneamino]imidazole-4-carboxamide in the cytosol. Phosphoribosyl AMP cyclohydrolase (EC 3.5.4.19), encoded by bin_10_operams__2_100.
- H2O + S-Ribosyl-L-homocysteine -> L-Homocysteine + D-Ribose in the cytosol. 5 deoxyribos 5 ylhomocysteinase (EC 4.4.1.21), no gene assigned.
- L-Cysteate -> CO2 + Taurine in the cytosol. Sulfinoalanine decarboxylase (EC 4.1.1.15, 4.1.1.29), no gene assigned.
- O-Succinyl-L-homoserine + Methanethiol -> H+ + L-Methionine + Succinate in the cytosol. O succinylhomoserine lyase  methanethiol (EC 4.2.99.9), no gene assigned.
- L-Cysteine + H2O -> H+ + Hydrogen sulfide + Ammonium + Pyruvate in the cytosol. Tryptophanase  L cysteine (EC 4.4.1.1, 4.4.1.28, 4.4.1.8), encoded by bin_10_operams__12_16.
- L-Aspartate + 2-keto-4-methylthiobutyrate -> L-Methionine + Oxaloacetate in the cytosol. 2 keto 4 methylthiobutyrate transamination, encoded by bin_10_operams__7_102.